One subsystem of Clostridium butyricum E4 str. BoNT E BL5262 (cgj-tang/MAMBO_MCMC_run), a genome-scale metabolic model of Clostridium butyricum E4 str. BoNT E BL5262: 4 reactions and 5 genes.
The model file names no subsystems; reactions are grouped by the subsystem or pathway that their identifiers have in BiGG, VMH, KEGG or MetaCyc, so a group may be only a fragment of its pathway.

1. Acetyl-L,L-diaminopimelate aminotransferase, EC 2.6.1.-
   2-Oxoglutarate + N6-Acetyl-LL-2,6-diaminoheptanedioate <=> N Acetyl L 2 amino 6 oxopimelate + L-glutamate(1-)  (cytosol)
   Genes: g.2662.peg.2021 [g37]

2. 5-Aminopentanamide amidohydrolase, EC 3.5.1.30
   5-Aminopentanamide + H2O => 5-Aminopentanoate + Ammonium  (cytosol)
   Genes: g.2662.peg.1478 [g149]

3. N-acetyl-L,L-diaminopimelate deacetylase irreversible
   H2O + N6-Acetyl-LL-2,6-diaminoheptanedioate => LL-2,6-Diaminoheptanedioate + acetate  (cytosol)
   Genes: g.2662.peg.6 [g274] or g.2662.peg.1732 [g275] or g.2662.peg.3338 [g276]

4. L-2-Amino-6-oxopimelate conversion to 2,3,4,5-Tetrahydrodipicolinate (spontaneous)
   L-2-Amino-6-oxopimelate => H2O + H+ + 2,3,4,5-Tetrahydrodipicolinate  (cytosol)

Genes: g.2662.peg.2021, g.2662.peg.1478, g.2662.peg.6, g.2662.peg.1732, g.2662.peg.3338

Subsystem: Lysine metabolism